Butirosin and neomycin biosynthesis in Salmonella enteritidis PT4 (strain P125109)
Subsystem of Path2Models BMID000000140322, a genome-scale metabolic model of Salmonella enteritidis PT4 (strain P125109). It holds 3 reactions and 3 genes.
The model assigns no subsystems; reactions are grouped by the KEGG pathway of their KEGG reaction, so a group may be only a fragment of its pathway. Arrows are two-way because the pipeline did not curate directions.

- H(+) + beta-D-glucose 6-phosphate(2-) + ADP ⇌ ATP + D-glucopyranose in the intracellular. ATP:D-glucose 6-phosphotransferase (EC 2.7.1.1, 2.7.1.2), encoded by SEN2389.
- 2 H(+) + NADH(2-) + flavin mononucleotide ⇌ FMNH2 + NAD(+) in the intracellular. FMNH2:NAD+ oxidoreductase (EC 1.5.1.-, 1.5.1.29, 1.5.1.39, 1.5.1.41, 1.5.1.42), encoded by SEN3774.
- 2 H(+) + flavin mononucleotide + NADPH ⇌ FMNH2 + NADP(+) in the intracellular. FMNH2:NADP+ oxidoreductase (EC 1.5.1.-, 1.5.1.29, 1.5.1.38, 1.5.1.39), encoded by SEN3774 or MetaCyc_GH9O_4926_MONOMER.